Acarbose and validamycin biosynthesis - Mycobacterium tuberculosis CDC1551
KEGG pathway mtc00525
Organism: Mycobacterium tuberculosis CDC1551 (Prokaryotes > Bacteria > Actinomycetota > Mycobacterium)
Derived from the reference map by orthology, which does not show that the pathway is active here.
Class: Metabolism > Biosynthesis of other secondary metabolites

Reactions:
  D-Glucose 1-phosphate => dTDP-glucose. dTTP + D-Glucose 1-phosphate <=> Diphosphate + dTDP-glucose (R02328, EC 2.7.7.24). Catalysed by glucose-1-phosphate thymidylyltransferase: rfbA (MT0348).
  dTDP-glucose => dTDP-4-oxo-6-deoxy-D-glucose. dTDP-glucose <=> dTDP-4-oxo-6-deoxy-D-glucose + H2O (R06513, EC 4.2.1.46). Catalysed by dTDP-glucose 4,6-dehydratase: rfbB (MT3570).
